One subsystem of 230_or_mb1_mdr_rdr_dp_mb2_lib_bz_fix (JorgeAEP/JorgeEspejel_MasterThesis), a genome-scale metabolic model of an organism or community that the file does not name: 4 reactions and 3 genes.
The model file names no subsystems; reactions are grouped by the subsystem or pathway that their identifiers have in BiGG, VMH, KEGG or MetaCyc, so a group may be only a fragment of its pathway.

1. 4 acetamidobutyrate deacetylase, EC 3.5.1.63
   4 Acetamidobutanoate + H2O -> 4-Aminobutanoate + Acetate  (cytosol)
   Rhea 15897, 15898; KEGG R01987; MetaNetX MNXR95134

2. Amidase, EC 3.5.1.4
   Acetamide + H2O -> Acetate + Ammonium  (cytosol)
   Genes: OLAFBI_02746
   Rhea 45048, 45049; KEGG R00321; MetaNetX MNXR95815

3. D amino acid oxidase, EC 1.4.3.19, 1.4.3.3
   D-Alanine + H2O + O2 -> Hydrogen peroxide + Ammonium + Pyruvate  (cytosol)
   Genes: OLAFBI_03928
   Rhea 22688, 22689; KEGG R05861; MetaNetX MNXR97134

4. G glutamyltransferase, EC 2.3.2.2
   L-Alanine + Reduced glutathione -> Cys Gly + 5 L Glutamyl L alanine  (cytosol)
   Genes: OLAFBI_01436
   MetaNetX MNXR100451

Subsystem: Other Amino Acid Metabolism